Bacteroides sp. 9_1_42FAA (cgj-tang/MAMBO_MCMC_run): Peptidoglycan Metabolism
Organism: Bacteroides sp.
4 reactions and 3 genes.
The model file names no subsystems; reactions are grouped by the subsystem or pathway that their identifiers have in BiGG, VMH, KEGG or MetaCyc, so a group may be only a fragment of its pathway.

1. glutamine synthetase (uaaAgld), EC 6.3.1.2
   ATP + Ammonium + Undecaprenyl-diphospho-N-acetylmuramoyl-(N-acetylglucosamine)-L-alanyl-D-glutamyl-L-lysyl-D-alanyl-D-alanine -> ADP + H+ + phosphate + Undecaprenyl-diphospho-N-acetylmuramoyl-(N-acetylglucosamine)-L-alanyl-D-glutaminyl-L-lysyl-D-alanyl-D-alanine  (cytosol)
   Genes: 0000000.0.peg.2567 [g339]

2. phospho-N-acetylmuramoyl-pentapeptide-transferase (gamma-glutamate), EC 2.7.8.13
   UDP-N-acetylmuramoyl-L-alanyl-gamma-D-glutamyl-L-lysyl-D-alanyl-D-alanine + Undecaprenyl phosphate -> Undecaprenyl-diphospho-N-acetylmuramoyl-L-alanyl-gamma-D-glutamyl-L-lysyl-D-alanyl-D-alanine + UMP  (cytosol)
   Genes: 0000000.0.peg.3187 [g547]

3. UDP-N-acetylglucosamine-N-acetylmuramyl-(pentapeptide)pyrophosphoryl-undecaprenol N-acetylglucosamine transferase, EC 2.4.1.227
   Undecaprenyl-diphospho-N-acetylmuramoyl-L-alanyl-gamma-D-glutamyl-L-lysyl-D-alanyl-D-alanine + UDP-N-acetyl-alpha-D-glucosamine(2-) -> H+ + Undecaprenyl-diphospho-N-acetylmuramoyl-(N-acetylglucosamine)-L-alanyl-gamma-D-glutamyl-L-lysyl-D-alanyl-D-alanine + UDP  (cytosol)
   Genes: 0000000.0.peg.3184 [g723]

4. glutamine synthetase (uaaGgla), EC 6.3.1.2
   ATP + Ammonium + Undecaprenyl-diphospho-N-acetylmuramoyl-(N-acetylglucosamine)-L-alanyl-gamma-D-glutamyl-L-lysyl-D-alanyl-D-alanine -> ADP + H+ + phosphate + Undecaprenyl-diphospho-N-acetylmuramoyl-(N-acetylglucosamine)-L-alanyl-D-isoglutaminyl-L-lysyl-D-alanyl-D-alanine  (cytosol)
   Genes: 0000000.0.peg.2567 [g339]

Genes: 0000000.0.peg.2567, 0000000.0.peg.3187, 0000000.0.peg.3184